# Lysine biosynthesis - Haemophilus influenzae R2846 (nontypeable)
KEGG pathway hie00300
Organism: Haemophilus influenzae R2846 (nontypeable) (Prokaryotes > Bacteria > other Gammaproteobacteria > Haemophilus)
Derived from the reference map by orthology, which does not show that the pathway is active here.
Class: Metabolism > Amino acid metabolism

[Lysine biosynthesis, succinyl-DAP pathway, aspartate => lysine (module M00016, partly present)]
1) L-Aspartate => 4-Phospho-L-aspartate. ATP + L-Aspartate <=> ADP + 4-Phospho-L-aspartate (R00480, EC 2.7.2.4). Catalysed by bifunctional aspartokinase / homoserine dehydrogenase 1: thrA (R2846_0554).
2) 4-Phospho-L-aspartate => L-Aspartate 4-semialdehyde. L-Aspartate 4-semialdehyde + Orthophosphate + NADP+ <=> 4-Phospho-L-aspartate + NADPH + H+ (R02291, EC 1.2.1.11). Catalysed by aspartate-semialdehyde dehydrogenase: asd (R2846_1690).
3) L-Aspartate 4-semialdehyde => (2S,4S)-4-Hydroxy-2,3,4,5-tetrahydrodipicolinate. L-Aspartate 4-semialdehyde + Pyruvate <=> (2S,4S)-4-Hydroxy-2,3,4,5-tetrahydrodipicolinate + H2O (R10147, EC 4.3.3.7). Catalysed by 4-hydroxy-tetrahydrodipicolinate synthase: dapA (R2846_0331).
4) (2S,4S)-4-Hydroxy-2,3,4,5-tetrahydrodipicolinate => 2,3,4,5-Tetrahydrodipicolinate. 2,3,4,5-Tetrahydrodipicolinate + NAD+ + H2O <=> (2S,4S)-4-Hydroxy-2,3,4,5-tetrahydrodipicolinate + NADH + H+ (R04198, EC 1.17.1.8). Catalysed by 4-hydroxy-tetrahydrodipicolinate reductase: dapB (R2846_0977). Alternatively: 2,3,4,5-Tetrahydrodipicolinate + NADP+ + H2O <=> (2S,4S)-4-Hydroxy-2,3,4,5-tetrahydrodipicolinate + NADPH + H+ (R04199, EC 1.17.1.8). Catalysed by 4-hydroxy-tetrahydrodipicolinate reductase: dapB.
5) 2,3,4,5-Tetrahydrodipicolinate => N-Succinyl-2-L-amino-6-oxoheptanedioate. Succinyl-CoA + 2,3,4,5-Tetrahydrodipicolinate + H2O <=> CoA + N-Succinyl-2-L-amino-6-oxoheptanedioate (R04365, EC 2.3.1.117). Catalysed by 2,3,4,5-tetrahydropyridine-2,6-dicarboxylate N-succinyltransferase: dapD (R2846_1112).
6) N-Succinyl-2-L-amino-6-oxoheptanedioate <=> N-Succinyl-LL-2,6-diaminoheptanedioate. Reaction R04475. No gene is listed for this step.
7) N-Succinyl-LL-2,6-diaminoheptanedioate => LL-2,6-Diaminoheptanedioate. N-Succinyl-LL-2,6-diaminoheptanedioate + H2O <=> Succinate + LL-2,6-Diaminoheptanedioate (R02734, EC 3.5.1.18). Catalysed by succinyl-diaminopimelate desuccinylase: dapE (R2846_0544).
8) LL-2,6-Diaminoheptanedioate <=> meso-2,6-Diaminoheptanedioate (R02735, EC 5.1.1.7). Catalysed by diaminopimelate epimerase: dapF (R2846_1576).
9) meso-2,6-Diaminoheptanedioate => L-Lysine. meso-2,6-Diaminoheptanedioate <=> L-Lysine + CO2 (R00451, EC 4.1.1.20). Catalysed by diaminopimelate decarboxylase: lysA (R2846_1598).

[Further reactions]
- meso-2,6-Diaminoheptanedioate => UDP-N-acetylmuramoyl-L-alanyl-gamma-D-glutamyl-meso-2,6-diaminopimelate. ATP + UDP-N-acetylmuramoyl-L-alanyl-D-glutamate + meso-2,6-Diaminoheptanedioate <=> ADP + Orthophosphate + UDP-N-acetylmuramoyl-L-alanyl-gamma-D-glutamyl-meso-2,6-diaminopimelate (R02788, EC 6.3.2.13). Catalysed by UDP-N-acetylmuramoyl-L-alanyl-D-glutamate--2,6-diaminopimelate ligase: murE (R2846_1209).
- UDP-N-acetylmuramoyl-L-alanyl-gamma-D-glutamyl-meso-2,6-diaminopimelate => UDP-N-acetylmuramoyl-L-alanyl-D-glutamyl-6-carboxy-L-lysyl-D-alanyl-D-alanine. ATP + UDP-N-acetylmuramoyl-L-alanyl-gamma-D-glutamyl-meso-2,6-diaminopimelate + D-Alanyl-D-alanine <=> ADP + Orthophosphate + UDP-N-acetylmuramoyl-L-alanyl-D-glutamyl-6-carboxy-L-lysyl-D-alanyl-D-alanine (R04617, EC 6.3.2.10). Catalysed by UDP-N-acetylmuramoyl-tripeptide--D-alanyl-D-alanine ligase: murF (R2846_1208).
- L-Homoserine <=> L-Aspartate 4-semialdehyde. L-Homoserine + NAD+ <=> L-Aspartate 4-semialdehyde + NADH + H+ (R01773, EC 1.1.1.3). Catalysed by bifunctional aspartokinase / homoserine dehydrogenase 1: thrA.
- L-Homoserine <=> L-Aspartate 4-semialdehyde. L-Homoserine + NADP+ <=> L-Aspartate 4-semialdehyde + NADPH + H+ (R01775, EC 1.1.1.3). Catalysed by bifunctional aspartokinase / homoserine dehydrogenase 1: thrA.
